Fatty acid synthesis in Escherichia coli KTE224
Subsystem of AGORA2 Escherichia coli KTE224, a genome-scale metabolic model of Escherichia coli KTE224, version 2.01. It holds 133 reactions and 14 genes.

1. 10-methyl-trans-undec-2-enoyl-ACPNAD+ oxidoreductase (A-specific) (EAR10M11x), EC 1.3.1.9
   10-methyl-trans-undec-2-enoyl-ACP + H+ + NADH -> 10-methyl-undecanoyl-ACP + NAD+  (cytosol)
   Genes: A17M_RS13175

2. 10-methyl-undecanoyl-ACPmalonyl-[acyl-carrier-protein] C-acyltransferase (decarboxylating) (3OAS10M11), EC 2.3.1.41
   10-methyl-undecanoyl-ACP + H+ + Malonyl-[acyl-carrier protein] -> 12-methyl-3-oxo-tridecanoyl-ACP + acyl carrier protein + CO2  (cytosol)
   Genes: A17M_RS14345 and A17M_RS14365

3. 12-methyl-3-oxo-tridecanoyl-ACPNADP+ oxidoreductase (3OAR12M13), EC 1.1.1.100
   12-methyl-3-oxo-tridecanoyl-ACP + H+ + NADPH <-> 12-methyl-3-hydroxy-tridecanoyl-ACP + NADP+  (cytosol)
   Genes: A17M_RS14355 or A17M_RS20570

4. Fatty-acyl-ACP synthase (n-C14:0ACP), reversed (FAS140ACPrev)
   acyl carrier protein + CO2 + H2O + Myristoyl-ACP (n-C14:0ACP) + 2 NADP+ -> Dodecanoyl-ACP (n-C12:0ACP) + 3 H+ + Malonyl-[acyl-carrier protein] + 2 NADPH  (cytosol)

5. 3-oxoacyl-[acyl-carrier-protein] synthase (n-C14:0) (3OAS140), EC 2.3.1.41
   Dodecanoyl-ACP (n-C12:0ACP) + H+ + Malonyl-[acyl-carrier protein] -> 3-Oxotetradecanoyl-[acyl-carrier protein] + acyl carrier protein + CO2  (cytosol)
   Genes: (A17M_RS14345 and A17M_RS14365) or A17M_RS08230

6. 3-oxoacyl-[acyl-carrier-protein] reductase (n-C14:0) (3OAR140), EC 1.1.1.100
   3-Oxotetradecanoyl-[acyl-carrier protein] + H+ + NADPH <-> (R)-3-Hydroxytetradecanoyl-[acyl-carrier protein] + NADP+  (cytosol)
   Genes: A17M_RS20570 or A17M_RS14355

7. 3-hydroxyacyl-[acyl-carrier-protein] dehydratase (n-C14:0) (3HAD140), EC 4.2.1.59
   (R)-3-Hydroxytetradecanoyl-[acyl-carrier protein] -> H2O + trans-Tetradec-2-enoyl-[acyl-carrier protein]  (cytosol)

8. enoyl-[acyl-carrier-protein] reductase (NADH) (n-C14:0) (EAR140x), EC 1.3.1.9
   H+ + NADH + trans-Tetradec-2-enoyl-[acyl-carrier protein] -> Myristoyl-ACP (n-C14:0ACP) + NAD+  (cytosol)
   Genes: A17M_RS13175

9. 3-oxoacyl-[acyl-carrier-protein] synthase (n-C16:0) (3OAS160), EC 2.3.1.41
   H+ + Malonyl-[acyl-carrier protein] + Myristoyl-ACP (n-C14:0ACP) -> 3-Oxohexadecanoyl-[acyl-carrier protein] + acyl carrier protein + CO2  (cytosol)
   Genes: (A17M_RS14345 and A17M_RS14365) or A17M_RS08230

10. 3-oxoacyl-[acyl-carrier-protein] reductase (n-C16:0) (3OAR160), EC 1.1.1.100
   3-Oxohexadecanoyl-[acyl-carrier protein] + H+ + NADPH <-> R-3-hydroxypalmitoyl-[acyl-carrier protein] + NADP+  (cytosol)
   Genes: A17M_RS14355 or A17M_RS20570

11. 3-hydroxyacyl-[acyl-carrier-protein] dehydratase (n-C16:0) (3HAD160), EC 4.2.1.59
   R-3-hydroxypalmitoyl-[acyl-carrier protein] -> H2O + trans-Hexadec-2-enoyl-[acyl-carrier protein]  (cytosol)

12. enoyl-[acyl-carrier-protein] reductase (NADH) (n-C16:0) (EAR160x), EC 1.3.1.9
   H+ + NADH + trans-Hexadec-2-enoyl-[acyl-carrier protein] -> NAD+ + Palmitoyl-ACP (n-C16:0ACP)  (cytosol)
   Genes: A17M_RS13175

13. 3-oxoacyl-[acyl-carrier-protein] synthase (n-C18:0) (3OAS180), EC 2.3.1.41
   H+ + Malonyl-[acyl-carrier protein] + Palmitoyl-ACP (n-C16:0ACP) -> 3-Oxooctadecanoyl-[acyl-carrier protein] + acyl carrier protein + CO2  (cytosol)
   Genes: A17M_RS14345 and A17M_RS14365

14. 3-oxoacyl-[acyl-carrier-protein] reductase (n-C18:0) (3OAR180), EC 1.1.1.100
   3-Oxooctadecanoyl-[acyl-carrier protein] + H+ + NADPH <-> (R)-3-Hydroxyoctadecanoyl-[acyl-carrier protein] + NADP+  (cytosol)
   Genes: A17M_RS14355 or A17M_RS20570

15. 3-hydroxyacyl-[acyl-carrier-protein] dehydratase (n-C18:0) (3HAD180), EC 4.2.1.59
   (R)-3-Hydroxyoctadecanoyl-[acyl-carrier protein] -> H2O + trans-octadec-2-enoyl-[acyl-carrier protein]  (cytosol)

16. enoyl-[acyl-carrier-protein] reductase (NADH) (n-C18:0) (EAR180x), EC 1.3.1.9
   H+ + NADH + trans-octadec-2-enoyl-[acyl-carrier protein] -> NAD+ + Octadecanoyl-ACP (n-C18:0ACP)  (cytosol)
   Genes: A17M_RS13175

17. 3-oxoacyl-[acyl-carrier-protein] synthase (n-C10:0) (3OAS100), EC 2.3.1.41
   H+ + Malonyl-[acyl-carrier protein] + Octanoyl-ACP (n-C8:0ACP) -> 3-Oxodecanoyl-[acyl-carrier protein] + acyl carrier protein + CO2  (cytosol)
   Genes: (A17M_RS14345 and A17M_RS14365) or A17M_RS08230

18. 3-oxoacyl-[acyl-carrier-protein] reductase (n-C10:0) (3OAR100), EC 1.1.1.100
   3-Oxodecanoyl-[acyl-carrier protein] + H+ + NADPH <-> (R)-3-Hydroxydecanoyl-[acyl-carrier protein] + NADP+  (cytosol)
   Genes: A17M_RS20570 or A17M_RS14355

19. 3-hydroxyacyl-[acyl-carrier-protein] dehydratase (n-C10:0) (3HAD100), EC 4.2.1.59
   (R)-3-Hydroxydecanoyl-[acyl-carrier protein] -> H2O + trans-Dec-2-enoyl-[acyl-carrier protein]  (cytosol)

20. enoyl-[acyl-carrier-protein] reductase (NADH) (n-C10:0) (EAR100x), EC 1.3.1.9
   H+ + NADH + trans-Dec-2-enoyl-[acyl-carrier protein] -> Decanoyl-ACP (n-C10:0ACP) + NAD+  (cytosol)
   Genes: A17M_RS13175

21. 3-oxoacyl-[acyl-carrier-protein] synthase (n-C12:0) (3OAS120), EC 2.3.1.41
   Decanoyl-ACP (n-C10:0ACP) + H+ + Malonyl-[acyl-carrier protein] -> 3-Oxododecanoyl-[acyl-carrier protein] + acyl carrier protein + CO2  (cytosol)
   Genes: (A17M_RS14365 and A17M_RS14345) or A17M_RS08230

22. 3-oxoacyl-[acyl-carrier-protein] reductase (n-C12:0) (3OAR120), EC 1.1.1.100
   3-Oxododecanoyl-[acyl-carrier protein] + H+ + NADPH <-> (R)-3-Hydroxydodecanoyl-[acyl-carrier protein] + NADP+  (cytosol)
   Genes: A17M_RS14355 or A17M_RS20570

23. 3-hydroxyacyl-[acyl-carrier-protein] dehydratase (n-C12:0) (3HAD120), EC 4.2.1.59
   (R)-3-Hydroxydodecanoyl-[acyl-carrier protein] -> H2O + trans-Dodec-2-enoyl-[acyl-carrier protein]  (cytosol)

24. enoyl-[acyl-carrier-protein] reductase (NADH) (n-C12:0) (EAR120x), EC 1.3.1.9
   H+ + NADH + trans-Dodec-2-enoyl-[acyl-carrier protein] -> Dodecanoyl-ACP (n-C12:0ACP) + NAD+  (cytosol)
   Genes: A17M_RS13175

25. 10-methyl-dodecanoyl-ACPmalonyl-[acyl-carrier-protein] C-acyltransferase (decarboxylating) (3OAS10M12), EC 2.3.1.41
   10-methyl-dodecanoyl-ACP + H+ + Malonyl-[acyl-carrier protein] -> 12-methyl-3-oxo-tetra-decanoyl-ACP + acyl carrier protein + CO2  (cytosol)
   Genes: A17M_RS14365 and A17M_RS14345

26. 12-methyl-3-oxo-tetra-decanoyl-ACPNADP+ oxidoreductase (3OAR12M14), EC 1.1.1.100
   12-methyl-3-oxo-tetra-decanoyl-ACP + H+ + NADPH <-> 12-methyl-3-hydroxy-tetra-decanoyl-ACP + NADP+  (cytosol)
   Genes: A17M_RS20570 or A17M_RS14355

27. 12-methyl-3-hydroxy-tetra-decanoyl-ACP hydro-lyase (3HAD12M14), EC 4.2.1.59
   12-methyl-3-hydroxy-tetra-decanoyl-ACP -> 12-methyl-trans-tetra-dec-2-enoyl-ACP + H2O  (cytosol)

28. 12-methyl-trans-tetra-dec-2-enoyl-ACPNAD+ oxidoreductase (A-specific) (EAR12M14x), EC 1.3.1.9
   12-methyl-trans-tetra-dec-2-enoyl-ACP + H+ + NADH -> 12-methyl-tetra-decanoyl-ACP + NAD+  (cytosol)
   Genes: A17M_RS13175

29. 12-methyl-tetra-decanoyl-ACPmalonyl-[acyl-carrier-protein] C-acyltransferase (decarboxylating) (3OAS12M14), EC 2.3.1.41
   12-methyl-tetra-decanoyl-ACP + H+ + Malonyl-[acyl-carrier protein] -> 14-methyl-3-oxo-hexa-decanoyl-ACP + acyl carrier protein + CO2  (cytosol)
   Genes: A17M_RS14365 and A17M_RS14345

30. 14-methyl-3-oxo-hexa-decanoyl-ACPNADP+ oxidoreductase (3OAR14M16), EC 1.1.1.100
   14-methyl-3-oxo-hexa-decanoyl-ACP + H+ + NADPH <-> 14-methyl-3-hydroxy-hexa-decanoyl-ACP + NADP+  (cytosol)
   Genes: A17M_RS20570 or A17M_RS14355

31. 14-methyl-3-hydroxy-hexa-decanoyl-ACP hydro-lyase (3HAD14M16), EC 4.2.1.59
   14-methyl-3-hydroxy-hexa-decanoyl-ACP -> 14-methyl-trans-hexa-dec-2-enoyl-ACP + H2O  (cytosol)

32. 14-methyl-trans-hexa-dec-2-enoyl-ACPNAD+ oxidoreductase (A-specific) (EAR14M16x), EC 1.3.1.9
   14-methyl-trans-hexa-dec-2-enoyl-ACP + H+ + NADH -> 14-methyl-hexa-decanoyl-ACP + NAD+  (cytosol)
   Genes: A17M_RS13175

33. 11-methyl-dodecanoyl-ACPmalonyl-[acyl-carrier-protein] C-acyltransferase (decarboxylating) (3OAS11M12), EC 2.3.1.41
   11-methyl-dodecanoyl-ACP + H+ + Malonyl-[acyl-carrier protein] -> 13-methyl-3-oxo-tetra-decanoyl-ACP + acyl carrier protein + CO2  (cytosol)
   Genes: A17M_RS14345 and A17M_RS14365

34. 13-methyl-3-oxo-tetra-decanoyl-ACPNADP+ oxidoreductase (3OAR13M14), EC 1.1.1.100
   13-methyl-3-oxo-tetra-decanoyl-ACP + H+ + NADPH <-> 13-methyl-3-hydroxy-tetra-decanoyl-ACP + NADP+  (cytosol)
   Genes: A17M_RS14355 or A17M_RS20570

35. 13-methyl-3-hydroxy-tetra-decanoyl-ACP hydro-lyase (3HAD13M14), EC 4.2.1.59
   13-methyl-3-hydroxy-tetra-decanoyl-ACP -> 13-methyl-trans-tetra-dec-2-enoyl-ACP + H2O  (cytosol)

36. 13-methyl-trans-tetra-dec-2-enoyl-ACPNAD+ oxidoreductase (A-specific) (EAR13M14x), EC 1.3.1.9
   13-methyl-trans-tetra-dec-2-enoyl-ACP + H+ + NADH -> 13-methyl-tetra-decanoyl-ACP + NAD+  (cytosol)
   Genes: A17M_RS13175

37. 13-methyl-tetra-decanoyl-ACPmalonyl-[acyl-carrier-protein] C-acyltransferase (decarboxylating) (3OAS13M14), EC 2.3.1.41
   13-methyl-tetra-decanoyl-ACP + H+ + Malonyl-[acyl-carrier protein] -> 15-methyl-3-oxo-hexa-decanoyl-ACP + acyl carrier protein + CO2  (cytosol)
   Genes: A17M_RS14345 and A17M_RS14365

38. 15-methyl-3-oxo-hexa-decanoyl-ACPNADP+ oxidoreductase (3OAR15M16), EC 1.1.1.100
   15-methyl-3-oxo-hexa-decanoyl-ACP + H+ + NADPH <-> 15-methyl-3-hydroxy-hexa-decanoyl-ACP + NADP+  (cytosol)
   Genes: A17M_RS20570 or A17M_RS14355

39. 15-methyl-3-hydroxy-hexa-decanoyl-ACP hydro-lyase (3HAD15M16), EC 4.2.1.59
   15-methyl-3-hydroxy-hexa-decanoyl-ACP -> 15-methyl-trans-hexa-dec-2-enoyl-ACP + H2O  (cytosol)

40. 15-methyl-trans-hexa-dec-2-enoyl-ACPNAD+ oxidoreductase (A-specific) (EAR15M16x), EC 1.3.1.9
   15-methyl-trans-hexa-dec-2-enoyl-ACP + H+ + NADH -> 15-methyl-hexa-decanoyl-ACP + NAD+  (cytosol)
   Genes: A17M_RS13175

41. 12-methyl-tridecanoyl-ACPmalonyl-[acyl-carrier-protein] C-acyltransferase (decarboxylating) (3OAS12M13), EC 2.3.1.41
   12-methyl-tridecanoyl-ACP + H+ + Malonyl-[acyl-carrier protein] -> 14-methyl-3-oxo-pentadecanoyl-ACP + acyl carrier protein + CO2  (cytosol)
   Genes: A17M_RS14345 and A17M_RS14365

42. 14-methyl-3-oxo-pentadecanoyl-ACPNADP+ oxidoreductase (3OAR14M15), EC 1.1.1.100
   14-methyl-3-oxo-pentadecanoyl-ACP + H+ + NADPH <-> 14-methyl-3-hydroxy-pentadecanoyl-ACP + NADP+  (cytosol)
   Genes: A17M_RS14355 or A17M_RS20570

43. 2-methylpropionyl-ACPmalonyl-[acyl-carrier-protein] C-acyltransferase (decarboxylating) (3OAS2M3), EC 2.3.1.41
   2-methylpropionyl-ACP,isobutyryl-ACP + H+ + Malonyl-[acyl-carrier protein] -> 4-methyl-3-oxo-pentanoyl-ACP + acyl carrier protein + CO2  (cytosol)
   Genes: A17M_RS14365 and A17M_RS14345

44. 4-methyl-3-oxo-pentanoyl-ACPNADP+ oxidoreductase (3OAR4M5), EC 1.1.1.100
   4-methyl-3-oxo-pentanoyl-ACP + H+ + NADPH <-> 4-methyl-3-hydroxy-pentanoyl-ACP + NADP+  (cytosol)
   Genes: A17M_RS20570 or A17M_RS14355

45. 3-methylbutanoyl-ACPmalonyl-[acyl-carrier-protein] C-acyltransferase (decarboxylating) (3OAS3M4), EC 2.3.1.41
   3-methylbutanoyl-ACP,isovaleryl-ACP + H+ + Malonyl-[acyl-carrier protein] -> 5-methyl-3-oxo-hexanoyl-ACP + acyl carrier protein + CO2  (cytosol)
   Genes: A17M_RS14365 and A17M_RS14345

46. 5-methyl-3-oxo-hexanoyl-ACPNADP+ oxidoreductase (3OAR5M6), EC 1.1.1.100
   5-methyl-3-oxo-hexanoyl-ACP + H+ + NADPH <-> 5-methyl-3-hydroxy-hexanoyl-ACP + NADP+  (cytosol)
   Genes: A17M_RS14355 or A17M_RS20570

47. 5-methyl-3-hydroxy-hexanoyl-ACP hydro-lyase (3HAD5M6), EC 4.2.1.59
   5-methyl-3-hydroxy-hexanoyl-ACP -> 5-methyl-trans-hex-2-enoyl-ACP + H2O  (cytosol)

48. 5-methyl-trans-hex-2-enoyl-ACPNAD+ oxidoreductase (A-specific) (EAR5M6x), EC 1.3.1.9
   5-methyl-trans-hex-2-enoyl-ACP + H+ + NADH -> 5-methyl-hexanoyl-ACP + NAD+  (cytosol)
   Genes: A17M_RS13175

49. 5-methyl-hexanoyl-ACPmalonyl-[acyl-carrier-protein] C-acyltransferase (decarboxylating) (3OAS5M6), EC 2.3.1.41
   5-methyl-hexanoyl-ACP + H+ + Malonyl-[acyl-carrier protein] -> 7-methyl-3-oxo-octanoyl-ACP + acyl carrier protein + CO2  (cytosol)
   Genes: A17M_RS14365 and A17M_RS14345

50. 7-methyl-3-oxo-octanoyl-ACPNADP+ oxidoreductase (3OAR7M8), EC 1.1.1.100
   7-methyl-3-oxo-octanoyl-ACP + H+ + NADPH <-> 7-methyl-3-hydroxy-octanoyl-ACP + NADP+  (cytosol)
   Genes: A17M_RS20570 or A17M_RS14355

51. 7-methyl-3-hydroxy-octanoyl-ACP hydro-lyase (3HAD7M8), EC 4.2.1.59
   7-methyl-3-hydroxy-octanoyl-ACP -> 7-methyl-trans-oct-2-enoyl-ACP + H2O  (cytosol)

52. 7-methyl-trans-oct-2-enoyl-ACPNAD+ oxidoreductase (A-specific) (EAR7M8x), EC 1.3.1.9
   7-methyl-trans-oct-2-enoyl-ACP + H+ + NADH -> 7-methyl-octanoyl-ACP + NAD+  (cytosol)
   Genes: A17M_RS13175

53. 7-methyl-octanoyl-ACPmalonyl-[acyl-carrier-protein] C-acyltransferase (decarboxylating) (3OAS7M8), EC 2.3.1.41
   7-methyl-octanoyl-ACP + H+ + Malonyl-[acyl-carrier protein] -> 9-methyl-3-oxo-decanoyl-ACP + acyl carrier protein + CO2  (cytosol)
   Genes: A17M_RS14365 and A17M_RS14345

54. 9-methyl-3-oxo-decanoyl-ACPNADP+ oxidoreductase (3OAR9M10), EC 1.1.1.100
   9-methyl-3-oxo-decanoyl-ACP + H+ + NADPH <-> 9-methyl-3-hydroxy-decanoyl-ACP + NADP+  (cytosol)
   Genes: A17M_RS20570 or A17M_RS14355

55. 9-methyl-3-hydroxy-decanoyl-ACP hydro-lyase (3HAD9M10), EC 4.2.1.59
   9-methyl-3-hydroxy-decanoyl-ACP -> 9-methyl-trans-dec-2-enoyl-ACP + H2O  (cytosol)

56. 9-methyl-trans-dec-2-enoyl-ACPNAD+ oxidoreductase (A-specific) (EAR9M10x), EC 1.3.1.9
   9-methyl-trans-dec-2-enoyl-ACP + H+ + NADH -> 9-methyl-decanoyl-ACP + NAD+  (cytosol)
   Genes: A17M_RS13175

57. 9-methyl-decanoyl-ACPmalonyl-[acyl-carrier-protein] C-acyltransferase (decarboxylating) (3OAS9M10), EC 2.3.1.41
   9-methyl-decanoyl-ACP + H+ + Malonyl-[acyl-carrier protein] -> 11-methyl-3-oxo-dodecanoyl-ACP + acyl carrier protein + CO2  (cytosol)
   Genes: A17M_RS14345 and A17M_RS14365

58. 11-methyl-3-oxo-dodecanoyl-ACPNADP+ oxidoreductase (3OAR11M12), EC 1.1.1.100
   11-methyl-3-oxo-dodecanoyl-ACP + H+ + NADPH <-> 11-methyl-3-hydroxy-dodecanoyl-ACP + NADP+  (cytosol)
   Genes: A17M_RS14355 or A17M_RS20570

59. 11-methyl-3-hydroxy-dodecanoyl-ACP hydro-lyase (3HAD11M12), EC 4.2.1.59
   11-methyl-3-hydroxy-dodecanoyl-ACP -> 11-methyl-trans-dodec-2-enoyl-ACP + H2O  (cytosol)

60. 11-methyl-trans-dodec-2-enoyl-ACPNAD+ oxidoreductase (A-specific) (EAR11M12x), EC 1.3.1.9
   11-methyl-trans-dodec-2-enoyl-ACP + H+ + NADH -> 11-methyl-dodecanoyl-ACP + NAD+  (cytosol)
   Genes: A17M_RS13175

61. 4-methyl-3-oxo-hexanoyl-ACPmalonyl-[acyl-carrier-protein] C-acyltransferase (decarboxylating) (3OAS4M3O6), EC 2.3.1.41
   2-methylbutanoyl-ACP,2-methylbutyryl-ACP + H+ + Malonyl-[acyl-carrier protein] -> 4-methyl-3-oxo-hexanoyl-ACP + acyl carrier protein + CO2  (cytosol)
   Genes: A17M_RS14345 and A17M_RS14365

62. 4-methyl-3-oxo-hexanoyl-ACPNADP+ oxidoreductase (3OAR4M6), EC 1.1.1.100
   4-methyl-3-oxo-hexanoyl-ACP + H+ + NADPH <-> 4-methyl-3-hydroxy-hexanoyl-ACP + NADP+  (cytosol)
   Genes: A17M_RS14355 or A17M_RS20570

63. 4-methyl-3-hydroxy-hexanoyl-ACP hydro-lyase (3HAD4M6), EC 4.2.1.59
   4-methyl-3-hydroxy-hexanoyl-ACP -> 4-methyl-trans-hex-2-enoyl-ACP + H2O  (cytosol)

64. 4-methyl-trans-hex-2-enoyl-ACPNAD+ oxidoreductase (A-specific) (EAR4M6x), EC 1.3.1.9
   4-methyl-trans-hex-2-enoyl-ACP + H+ + NADH -> 4-methyl-hexanoyl-ACP + NAD+  (cytosol)
   Genes: A17M_RS13175

65. 4-methyl-hexanoyl-ACPmalonyl-[acyl-carrier-protein] C-acyltransferase (decarboxylating) (3OAS4M6), EC 2.3.1.41
   4-methyl-hexanoyl-ACP + H+ + Malonyl-[acyl-carrier protein] -> 6-methyl-3-oxo-octanoyl-ACP + acyl carrier protein + CO2  (cytosol)
   Genes: A17M_RS14345 and A17M_RS14365

66. 6-methyl-3-oxo-octanoyl-ACPNADP+ oxidoreductase (3OAR6M8), EC 1.1.1.100
   6-methyl-3-oxo-octanoyl-ACP + H+ + NADPH <-> 6-methyl-3-hydroxy-octanoyl-ACP + NADP+  (cytosol)
   Genes: A17M_RS14355 or A17M_RS20570

67. 6-methyl-3-hydroxy-octanoyl-ACP hydro-lyase (3HAD6M8), EC 4.2.1.59
   6-methyl-3-hydroxy-octanoyl-ACP -> 6-methyl-trans-oct-2-enoyl-ACP + H2O  (cytosol)

68. 6-methyl-trans-oct-2-enoyl-ACPNAD+ oxidoreductase (A-specific) (EAR6M8x), EC 1.3.1.9
   6-methyl-trans-oct-2-enoyl-ACP + H+ + NADH -> 6-methyl-octanoyl-ACP + NAD+  (cytosol)
   Genes: A17M_RS13175

69. 6-methyl-octanoyl-ACPmalonyl-[acyl-carrier-protein] C-acyltransferase (decarboxylating) (3OAS6M8), EC 2.3.1.41
   6-methyl-octanoyl-ACP + H+ + Malonyl-[acyl-carrier protein] -> 8-methyl-3-oxo-decanoyl-ACP + acyl carrier protein + CO2  (cytosol)
   Genes: A17M_RS14345 and A17M_RS14365

70. 8-methyl-3-oxo-decanoyl-ACPNADP+ oxidoreductase (3OAR8M10), EC 1.1.1.100
   8-methyl-3-oxo-decanoyl-ACP + H+ + NADPH <-> 8-methyl-3-hydroxy-decanoyl-ACP + NADP+  (cytosol)
   Genes: A17M_RS14355 or A17M_RS20570

71. 8-methyl-3-hydroxy-decanoyl-ACP hydro-lyase (3HAD8M10), EC 4.2.1.59
   8-methyl-3-hydroxy-decanoyl-ACP -> 8-methyl-trans-dec-2-enoyl-ACP + H2O  (cytosol)

72. 8-methyl-trans-dec-2-enoyl-ACPNAD+ oxidoreductase (A-specific) (EAR8M10x), EC 1.3.1.9
   8-methyl-trans-dec-2-enoyl-ACP + H+ + NADH -> 8-methyl-decanoyl-ACP + NAD+  (cytosol)
   Genes: A17M_RS13175

73. 8-methyl-decanoyl-ACPmalonyl-[acyl-carrier-protein] C-acyltransferase (decarboxylating) (3OAS8M10), EC 2.3.1.41
   8-methyl-decanoyl-ACP + H+ + Malonyl-[acyl-carrier protein] -> 10-methyl-3-oxo-dodecanoyl-ACP + acyl carrier protein + CO2  (cytosol)
   Genes: A17M_RS14365 and A17M_RS14345

74. 10-methyl-3-oxo-dodecanoyl-ACPNADP+ oxidoreductase (3OAR10M12), EC 1.1.1.100
   10-methyl-3-oxo-dodecanoyl-ACP + H+ + NADPH <-> 10-methyl-3-hydroxy-dodecanoyl-ACP + NADP+  (cytosol)
   Genes: A17M_RS14355 or A17M_RS20570

75. 10-methyl-3-hydroxy-dodecanoyl-ACP hydro-lyase (3HAD10M12), EC 4.2.1.59
   10-methyl-3-hydroxy-dodecanoyl-ACP -> 10-methyl-trans-dodec-2-enoyl-ACP + H2O  (cytosol)

76. 10-methyl-trans-dodec-2-enoyl-ACPNAD+ oxidoreductase (A-specific) (EAR10M12x), EC 1.3.1.9
   10-methyl-trans-dodec-2-enoyl-ACP + H+ + NADH -> 10-methyl-dodecanoyl-ACP + NAD+  (cytosol)
   Genes: A17M_RS13175

77. 4-methyl-pentanoyl-ACPmalonyl-[acyl-carrier-protein] C-acyltransferase (decarboxylating) (3OAS4M5), EC 2.3.1.41
   4-methyl-pentanoyl-ACP + H+ + Malonyl-[acyl-carrier protein] -> 6-methyl-3-oxo-heptanoyl-ACP + acyl carrier protein + CO2  (cytosol)
   Genes: A17M_RS14365 and A17M_RS14345

78. 6-methyl-3-oxo-heptanoyl-ACPNADP+ oxidoreductase (3OAR6M7), EC 1.1.1.100
   6-methyl-3-oxo-heptanoyl-ACP + H+ + NADPH <-> 6-methyl-3-hydroxy-heptanoyl-ACP + NADP+  (cytosol)
   Genes: A17M_RS20570 or A17M_RS14355

79. 3-oxoacyl-[acyl-carrier-protein] synthase (n-C6:0) (3OAS60), EC 2.3.1.41
   Butyryl-ACP (n-C4:0ACP) + H+ + Malonyl-[acyl-carrier protein] -> 3-Oxohexanoyl-[acyl-carrier protein] + acyl carrier protein + CO2  (cytosol)
   Genes: (A17M_RS14365 and A17M_RS14345) or A17M_RS08230

80. 3-oxoacyl-[acyl-carrier-protein] reductase (n-C6:0) (3OAR60), EC 1.1.1.100
   3-Oxohexanoyl-[acyl-carrier protein] + H+ + NADPH <-> (R)-3-Hydroxyhexanoyl-[acyl-carrier protein] + NADP+  (cytosol)
   Genes: A17M_RS14355 or A17M_RS20570

81. 3-hydroxyacyl-[acyl-carrier-protein] dehydratase (n-C6:0) (3HAD60), EC 4.2.1.59
   (R)-3-Hydroxyhexanoyl-[acyl-carrier protein] -> H2O + trans-Hex-2-enoyl-[acyl-carrier protein]  (cytosol)

82. enoyl-[acyl-carrier-protein] reductase (NADH) (n-C6:0) (EAR60x), EC 1.3.1.9
   H+ + NADH + trans-Hex-2-enoyl-[acyl-carrier protein] -> Hexanoyl-ACP (n-C6:0ACP) + NAD+  (cytosol)
   Genes: A17M_RS13175

83. 3-oxoacyl-[acyl-carrier-protein] synthase (n-C8:0) (3OAS80), EC 2.3.1.41
   H+ + Hexanoyl-ACP (n-C6:0ACP) + Malonyl-[acyl-carrier protein] -> 3-Oxooctanoyl-[acyl-carrier protein] + acyl carrier protein + CO2  (cytosol)
   Genes: (A17M_RS14365 and A17M_RS14345) or A17M_RS08230

84. 3-oxoacyl-[acyl-carrier-protein] reductase (n-C8:0) (3OAR80), EC 1.1.1.100
   3-Oxooctanoyl-[acyl-carrier protein] + H+ + NADPH <-> (R)-3-Hydroxyoctanoyl-[acyl-carrier protein] + NADP+  (cytosol)
   Genes: A17M_RS20570 or A17M_RS14355

85. 3-hydroxyacyl-[acyl-carrier-protein] dehydratase (n-C8:0) (3HAD80), EC 4.2.1.59
   (R)-3-Hydroxyoctanoyl-[acyl-carrier protein] -> H2O + trans-Oct-2-enoyl-[acyl-carrier protein]  (cytosol)

86. enoyl-[acyl-carrier-protein] reductase (NADH) (n-C8:0) (EAR80x), EC 1.3.1.9
   H+ + NADH + trans-Oct-2-enoyl-[acyl-carrier protein] -> NAD+ + Octanoyl-ACP (n-C8:0ACP)  (cytosol)
   Genes: A17M_RS13175

87. 6-methyl-heptanoyl-ACPmalonyl-[acyl-carrier-protein] C-acyltransferase (decarboxylating) (3OAS6M7), EC 2.3.1.41
   6-methyl-heptanoyl-ACP + H+ + Malonyl-[acyl-carrier protein] -> 8-methyl-3-oxo-nonanoyl-ACP + acyl carrier protein + CO2  (cytosol)
   Genes: A17M_RS14345 and A17M_RS14365

88. 8-methyl-3-oxo-nonanoyl-ACPNADP+ oxidoreductase (3OAR8M9), EC 1.1.1.100
   8-methyl-3-oxo-nonanoyl-ACP + H+ + NADPH <-> 8-methyl-3-hydroxy-nonanoyl-ACP + NADP+  (cytosol)
   Genes: A17M_RS20570 or A17M_RS14355

89. 8-methyl-nonanoyl-ACPmalonyl-[acyl-carrier-protein] C-acyltransferase (decarboxylating) (3OAS8M9), EC 2.3.1.41
   8-methyl-nonanoyl-ACP + H+ + Malonyl-[acyl-carrier protein] -> 10-methyl-3-oxo-undecanoyl-ACP + acyl carrier protein + CO2  (cytosol)
   Genes: A17M_RS14365 and A17M_RS14345

90. 10-methyl-3-oxo-undecanoyl-ACPNADP+ oxidoreductase (3OAR10M11), EC 1.1.1.100
   10-methyl-3-oxo-undecanoyl-ACP + H+ + NADPH <-> 10-methyl-3-hydroxy-undecanoyl-ACP + NADP+  (cytosol)
   Genes: A17M_RS14355 or A17M_RS20570

91. beta-ketoacyl-ACP synthase (KAS14), EC 2.3.1.41
   Acetyl-ACP + H+ + Malonyl-[acyl-carrier protein] -> acyl carrier protein + Acetoacetyl-ACP + CO2  (cytosol)
   Genes: (A17M_RS14365 and A17M_RS14345) or A17M_RS08230

92. 3-oxoacyl-[acyl-carrier-protein] reductase (n-C4:0) (3OAR40), EC 1.1.1.100
   Acetoacetyl-ACP + H+ + NADPH <-> (3R)-3-Hydroxyacyl-[acyl-carrier protein] + NADP+  (cytosol)
   Genes: A17M_RS14355 or A17M_RS20570

93. 3-hydroxyacyl-[acyl-carrier-protein] dehydratase (n-C4:0) (3HAD40), EC 4.2.1.59
   (3R)-3-Hydroxyacyl-[acyl-carrier protein] -> But-2-enoyl-[acyl-carrier protein] + H2O  (cytosol)

94. enoyl-[acyl-carrier-protein] reductase (NADH) (n-C4:0) (EAR40x), EC 1.3.1.9
   But-2-enoyl-[acyl-carrier protein] + H+ + NADH -> Butyryl-ACP (n-C4:0ACP) + NAD+  (cytosol)
   Genes: A17M_RS13175

95. 12-methyl-trans-tridec-2-enoyl-ACPNAD+ oxidoreductase (A-specific) (EAR12M13x), EC 1.3.1.9
   12-methyl-trans-tridec-2-enoyl-ACP + H+ + NADH -> 12-methyl-tridecanoyl-ACP + NAD+  (cytosol)
   Genes: A17M_RS13175

96. 14-methyl-trans-pentadec-2-enoyl-ACPNAD+ oxidoreductase (A-specific) (EAR14M15x), EC 1.3.1.9
   14-methyl-trans-pentadec-2-enoyl-ACP + H+ + NADH -> 14-methyl-pentadecanoyl-ACP + NAD+  (cytosol)
   Genes: A17M_RS13175

97. 4-methyl-trans-pent-2-enoyl-ACPNAD+ oxidoreductase (A-specific) (EAR4M5x), EC 1.3.1.9
   4-methyl-trans-pent-2-enoyl-ACP + H+ + NADH -> 4-methyl-pentanoyl-ACP + NAD+  (cytosol)
   Genes: A17M_RS13175

98. 6-methyl-trans-hept-2-enoyl-ACPNAD+ oxidoreductase (A-specific) (EAR6M7x), EC 1.3.1.9
   6-methyl-trans-hept-2-enoyl-ACP + H+ + NADH -> 6-methyl-heptanoyl-ACP + NAD+  (cytosol)
   Genes: A17M_RS13175

99. 8-methyl-trans-non-2-enoyl-ACPNAD+ oxidoreductase (A-specific) (EAR8M9x), EC 1.3.1.9
   8-methyl-trans-non-2-enoyl-ACP + H+ + NADH -> 8-methyl-nonanoyl-ACP + NAD+  (cytosol)
   Genes: A17M_RS13175

100. 3-hydroxyacyl-CoA dehydratase (3-hydroxyisobutyryl-CoA) (ECOAH12), EC 4.2.1.17
   2-Methylprop-2-enoyl-CoA + H2O -> (S)-3-Hydroxyisobutyryl-CoA  (cytosol)
   Genes: A17M_RS08145 or WP_000999668.1 or A17M_RS00045

101. 3-hydroxyacyl-CoA ((R)-3-hydroxybutanoyl-CoA) (ECOAH1R), EC 4.2.1.55
   (R)-3-hydroxybutanoyl-CoA(4-) <-> crotonoyl-CoA(4-) + H2O  (cytosol)
   Genes: A17M_RS20580

102. 3-hydroxyacyl-CoA dehydratase (3-hydroxybutanoyl-CoA) (ECOAH1), EC 4.2.1.17
   (S)-3-hydroxybutanoyl-CoA(4-) <-> crotonoyl-CoA(4-) + H2O  (cytosol)
   Genes: A17M_RS00045 or WP_000999668.1 or A17M_RS08145

103. 2-Methylprop-2-enoyl-CoA (2-Methylbut-2-enoyl-CoA) (ECOAH9), EC 4.2.1.17
   2-methylcrotonoyl-CoA(4-) + H2O <-> (2S,3S)-3-hydroxy-2-methylbutanoyl-CoA(4-)  (cytosol)
   Genes: WP_000999668.1 or A17M_RS08145 or A17M_RS00045

104. 3-hydroxyacyl-CoA dehydrogenase (2-Methylacetoacetyl-CoA) (HACD9), EC 1.1.1.35
   (2S,3S)-3-hydroxy-2-methylbutanoyl-CoA(4-) + NAD+ <-> 2-methylacetoacetyl-CoA(4-) + H+ + NADH  (cytosol)
   Genes: (unknown gene and (A17M_RS08145 or A17M_RS00045)) or (A17M_RS08145 or A17M_RS00045)

105. Fatty-Acid- Coenzyme A Ligase (Tetradecanoate) (FACOAL140i), EC 6.2.1.3
   ATP + CoA + tetradecanoate (n-C14:0) -> AMP + Diphosphate + Tetradecanoyl-CoA (n-C14:0CoA)  (cytosol)
   Genes: A17M_RS11145 or WP_001295492.1

106. C160 Fatty Acid Activation (FACOAL160i), EC 6.2.1.3
   ATP + CoA + Hexadecanoate (n-C16:0) -> AMP + Palmitoyl-CoA (n-C16:0CoA) + Diphosphate  (cytosol)
   Genes: WP_001295492.1 or A17M_RS11145

107. Fatty-Acid- Coenzyme A Ligase (Hexadecenoate) (FACOAL161)
   ATP + CoA + Hexadecenoate (n-C16:1) <-> AMP + Hexadecenoyl-CoA (n-C16:1CoA) + Diphosphate  (cytosol)
   Genes: A17M_RS11145 or WP_001295492.1

108. C180 Fatty Acid Activation (FACOAL180i), EC 6.2.1.3
   ATP + CoA + octadecanoate (n-C18:0) -> AMP + Diphosphate + Stearoyl-CoA (n-C18:0CoA)  (cytosol)
   Genes: A17M_RS11145 or WP_001295492.1

109. C181 Fatty Acid Activation (FACOAL181i), EC 6.2.1.3
   ATP + CoA + octadecenoate (n-C18:1) -> AMP + Octadecenoyl-CoA (n-C18:1CoA) + Diphosphate  (cytosol)
   Genes: WP_001295492.1 or A17M_RS11145

110. fatty-acid--CoA ligase (ANTEISO15) (FACOALAI15), EC 6.2.1.3
   ATP + CoA + Fatty acid (Anteiso-C15:0) <-> fa4coa,Anteiso-C15:0 CoA Anteisopentadecanoyl-CoA + AMP + Diphosphate  (cytosol)
   Genes: A17M_RS11145 or WP_001295492.1

111. fatty-acid--CoA ligase (ANTEISO17) (FACOALAI17), EC 6.2.1.3
   ATP + CoA + Fatty acid (Anteiso-C17:0) <-> fa12coa,Anteiso-C17:0 CoA Anteisoheptadecanoyl-CoA + AMP + Diphosphate  (cytosol)
   Genes: A17M_RS11145 or WP_001295492.1

112. fatty-acid--CoA ligase (ISO14) (FACOALI14), EC 6.2.1.3
   ATP + CoA + Fatty acid (Iso-C14:0) <-> AMP + fa1coa,Iso-C14:0 CoA Isotetradecanoyl-CoA + Diphosphate  (cytosol)
   Genes: WP_001295492.1 or A17M_RS11145

113. fatty-acid--CoA ligase (ISO15) (FACOALI15), EC 6.2.1.3
   ATP + CoA + Fatty acid (Iso-C15:0) <-> AMP + fa3coa,Iso-C15:0 CoA Isopentadecanoyl-CoA + Diphosphate  (cytosol)
   Genes: WP_001295492.1 or A17M_RS11145

114. fatty-acid--CoA ligase (ISO16) (FACOALI16), EC 6.2.1.3
   ATP + CoA + Fatty acid (iso-C16:0) <-> AMP + fa6coa,Iso-C16:0 CoA Isohexadecanoyl-CoA + Diphosphate  (cytosol)
   Genes: WP_001295492.1 or A17M_RS11145

115. fatty-acid--CoA ligase (ISO17) (FACOALI17), EC 6.2.1.3
   ATP + CoA + Fatty acid (Iso-C17:0) <-> AMP + fa11coa, Iso-C17:0 CoA Isoheptadecanoyl-CoA + Diphosphate  (cytosol)
   Genes: A17M_RS11145 or WP_001295492.1

116. 3-hydroxyacyl-CoA dehydrogenase (acetoacetyl-CoA) (HACD1), EC 1.1.1.35
   Acetoacetyl-CoA + H+ + NADH <-> (S)-3-hydroxybutanoyl-CoA(4-) + NAD+  (cytosol)
   Genes: ((A17M_RS08145 or A17M_RS00045) and unknown gene) or (A17M_RS08145 or A17M_RS00045)

117. 3-hydroxyacyl-CoA dehydrogenase (3-oxohexanoyl-CoA) (HACD2), EC 1.1.1.35
   3-Oxohexanoyl-CoA + H+ + NADH <-> (S)-3-Hydroxyhexanoyl-CoA + NAD+  (cytosol)
   Genes: ((A17M_RS08145 or A17M_RS00045) and unknown gene) or (A17M_RS08145 or A17M_RS00045)

118. 3-hydroxyacyl-CoA dehydrogenase (3-oxooctanoyl-CoA) (HACD3), EC 1.1.1.35
   3-Oxooctanoyl-CoA + H+ + NADH <-> (S)-3-Hydroxyoctanoyl-CoA + NAD+  (cytosol)
   Genes: ((A17M_RS08145 or A17M_RS00045) and unknown gene) or (A17M_RS08145 or A17M_RS00045)

119. 3-hydroxyacyl-CoA dehydratase (3-hydroxyoctanoyl-CoA) (ECOAH3), EC 4.2.1.17
   (S)-3-Hydroxyoctanoyl-CoA <-> H2O + trans-Oct-2-enoyl-CoA  (cytosol)
   Genes: A17M_RS00045 or A17M_RS08145 or WP_000999668.1

120. 3-hydroxyacyl-CoA dehydrogenase (3-oxodecanoyl-CoA) (HACD4), EC 1.1.1.35
   3-Oxodecanoyl-CoA + H+ + NADH <-> (S)-3-Hydroxydecanoyl-CoA + NAD+  (cytosol)
   Genes: ((A17M_RS00045 or A17M_RS08145) and unknown gene) or (A17M_RS00045 or A17M_RS08145)

121. 3-hydroxyacyl-CoA dehydratase (3-hydroxydecanoyl-CoA) (ECOAH4), EC 4.2.1.17
   (S)-3-Hydroxydecanoyl-CoA <-> trans-Dec-2-enoyl-CoA + H2O  (cytosol)
   Genes: A17M_RS00045 or A17M_RS08145 or WP_000999668.1

122. 3-hydroxyacyl-CoA dehydrogenase (3-oxododecanoyl-CoA) (HACD5), EC 1.1.1.35
   3-Oxododecanoyl-CoA + H+ + NADH <-> (S)-3-Hydroxydodecanoyl-CoA + NAD+  (cytosol)
   Genes: (unknown gene and (A17M_RS00045 or A17M_RS08145)) or (A17M_RS00045 or A17M_RS08145)

123. 3-hydroxyacyl-CoA dehydratase (3-hydroxydodecanoyl-CoA) (ECOAH5), EC 4.2.1.17
   (S)-3-Hydroxydodecanoyl-CoA <-> trans-Dodec-2-enoyl-CoA + H2O  (cytosol)
   Genes: A17M_RS00045 or WP_000999668.1 or A17M_RS08145

124. 3-hydroxyacyl-CoA dehydrogenase (3-oxotetradecanoyl-CoA) (HACD6), EC 1.1.1.35
   3-Oxotetradecanoyl-CoA + H+ + NADH <-> (S)-3-Hydroxytetradecanoyl-CoA + NAD+  (cytosol)
   Genes: (unknown gene and (A17M_RS00045 or A17M_RS08145)) or (A17M_RS08145 or A17M_RS00045)

125. 3-hydroxyacyl-CoA dehydratase (3-hydroxytetradecanoyl-CoA) (ECOAH6), EC 4.2.1.17
   (S)-3-Hydroxytetradecanoyl-CoA <-> H2O + trans-Tetradec-2-enoyl-CoA  (cytosol)
   Genes: A17M_RS00045 or A17M_RS08145 or WP_000999668.1

126. 3-hydroxyacyl-CoA dehydrogenase (3-oxohexadecanoyl-CoA) (HACD7), EC 1.1.1.35
   3-oxopalmitoyl-CoA(4-) + H+ + NADH <-> (S)-3-Hydroxyhexadecanoyl-CoA + NAD+  (cytosol)
   Genes: (unknown gene and (A17M_RS08145 or A17M_RS00045)) or (A17M_RS00045 or A17M_RS08145)

127. 3-hydroxyacyl-CoA dehydratase (3-hydroxyhexadecanoyl-CoA) (ECOAH7), EC 4.2.1.17
   (S)-3-Hydroxyhexadecanoyl-CoA <-> H2O + trans-Hexadec-2-enoyl-CoA  (cytosol)
   Genes: A17M_RS00045 or WP_000999668.1 or A17M_RS08145

128. 3-hydroxyadipyl-CoA dehydrogenase (NADH) (HADPCOADH3), EC 1.1.1.35
   (3S)-3-Hydroxyadipyl-CoA + NAD+ -> H+ + NADH + 3-Oxoadipyl-CoA  (cytosol)
   Genes: ((A17M_RS08145 or A17M_RS00045) and unknown gene) or (A17M_RS08145 or A17M_RS00045)

129. Palmitoyl Coenzyme A Hydrolase (RE0578C)
   docosanoylcoa + H2O <-> CoA + Behenic acid + H+  (cytosol)
   Genes: A17M_RS18280 or A17M_RS09060

130. Palmitoyl Coenzyme A Hydrolase (RE0579C), EC 3.1.2.2
   H2O + tetracosanoyl-CoA (n-C24:0CoA) <-> CoA + H+ + lignocerate  (cytosol)
   Genes: A17M_RS09060 or A17M_RS18280

131. RE3237 (RE3237C)
   H2O + nervonyl coenzyme A <-> CoA + H+ + nervonate  (cytosol)
   Genes: A17M_RS09060 or A17M_RS18280

132. RE3238 (RE3238C)
   11-cis-eicosenoyl-CoA + H2O <-> Eicosenoic acid + CoA + H+  (cytosol)
   Genes: A17M_RS09060 or A17M_RS18280

133. RE3239 (RE3239C)
   cis-13-docosenoyl-CoA + H2O <-> CoA + docosenoic acid (C22:1) + H+  (cytosol)
   Genes: A17M_RS18280 or A17M_RS09060